Cardiolipin Biosynthesis CL(22:5(7Z,10Z,13Z,16Z,19Z)/18:0/20:4(5Z,8Z,11Z,14Z)/20:5(5Z,8Z,11Z,14Z,17Z)) (SMP0695939)

Organism: Rattus norvegicus
Category: Metabolite Pathway / Metabolic

Description:
Cardiolipin (CL) is an important component of the inner mitochondrial membrane where it constitutes about 20% of the total lipid composition. It is essential for the optimal function of numerous enzymes that are involved in mitochondrial energy metabolism (Wikipedia). Cardiolipin biosynthesis occurs mainly in the mitochondria, but there also exists an alternative synthesis route for CDP-diacylglycerol that takes place in the endoplasmic reticulum. This second route may supplement this pathway. All membrane-localized enzymes are coloured dark green in the image. First, dihydroxyacetone phosphate (or glycerone phosphate) from glycolysis is used by the cytosolic enzyme glycerol-3-phosphate dehydrogenase [NAD(+)] to synthesize sn-glycerol 3-phosphate. Second, the mitochondrial outer membrane enzyme glycerol-3-phosphate acyltransferase esterifies an acyl-group to the sn-1 position of sn-glycerol 3-phosphate to form 1-acyl-sn-glycerol 3-phosphate (lysophosphatidic acid or LPA). Third, the enzyme 1-acyl-sn-glycerol-3-phosphate acyltransferase converts LPA into phosphatidic acid (PA or 1,2-diacyl-sn-glycerol 3-phosphate) by esterifying an acyl-group to the sn-2 position of the glycerol backbone. PA is then transferred to the inner mitochondrial membrane to continue cardiolipin synthesis. Fourth, magnesium-dependent phosphatidate cytidylyltransferase catalyzes the conversion of PA into CDP-diacylglycerol. Fifth, CDP-diacylglycerol--glycerol-3-phosphate 3-phosphatidyltransferase synthesizes phosphatidylglycerophosphate (PGP). Sixth, phosphatidylglycerophosphatase and protein-tyrosine phosphatase dephosphorylates PGP to form phosphatidylglycerol (PG). Last, cardiolipin synthase catalyzes the synthesis of cardiolipin by transferring a phosphatidyl group from a second CDP-diacylglycerol to PG. It requires a divalent metal cation cofactor.

References:
PMID 15057822, PMID 22673903, PMID 15489334, PMID 15632090